# Cardiolipin Biosynthesis CL(i-14:0/17:0/24:0/a-25:0) (SMP0317536)

Organism: Mus musculus
Category: Metabolite Pathway / Metabolic

## Summary
Cardiolipin (CL) is an important component of the inner mitochondrial membrane where it constitutes about 20% of the total lipid composition. It is essential for the optimal function of numerous enzymes that are involved in mitochondrial energy metabolism (Wikipedia). Cardiolipin biosynthesis occurs mainly in the mitochondria, but there also exists an alternative synthesis route for CDP-diacylglycerol that takes place in the endoplasmic reticulum. This second route may supplement this pathway. All membrane-localized enzymes are coloured dark green in the image. First, dihydroxyacetone phosphate (or glycerone phosphate) from glycolysis is used by the cytosolic enzyme glycerol-3-phosphate dehydrogenase [NAD(+)] to synthesize sn-glycerol 3-phosphate. Second, the mitochondrial outer membrane enzyme glycerol-3-phosphate acyltransferase esterifies an acyl-group to the sn-1 position of sn-glycerol 3-phosphate to form 1-acyl-sn-glycerol 3-phosphate (lysophosphatidic acid or LPA). Third, the enzyme 1-acyl-sn-glycerol-3-phosphate acyltransferase converts LPA into phosphatidic acid (PA or 1,2-diacyl-sn-glycerol 3-phosphate) by esterifying an acyl-group to the sn-2 position of the glycerol backbone. PA is then transferred to the inner mitochondrial membrane to continue cardiolipin synthesis. Fourth, magnesium-dependent phosphatidate cytidylyltransferase catalyzes the conversion of PA into CDP-diacylglycerol. Fifth, CDP-diacylglycerol--glycerol-3-phosphate 3-phosphatidyltransferase synthesizes phosphatidylglycerophosphate (PGP). Sixth, phosphatidylglycerophosphatase and protein-tyrosine phosphatase dephosphorylates PGP to form phosphatidylglycerol (PG). Last, cardiolipin synthase catalyzes the synthesis of cardiolipin by transferring a phosphatidyl group from a second CDP-diacylglycerol to PG. It requires a divalent metal cation cofactor.

## References
PMID 3027100, PMID 3755721, PMID 3015943, PMID 1721057, PMID 16682971, PMID 16141072